bin7.mdl (vicru93/Community-scale-metabolic-modelling-in-AD): Amino sugar and nucleotide sugar metabolism
Organism: an organism or community that the file does not name
8 reactions and 11 genes.
The model file names no subsystems; reactions are grouped by the subsystem or pathway that their identifiers have in BiGG, VMH, KEGG or MetaCyc, so a group may be only a fragment of its pathway.

1. N-Acetyl-D-glucosamine-6-phosphate amidohydrolase (rxn01484_c0), EC 3.5.1.25
   H2O + N-Acetyl-D-glucosamine 6-phosphate <-> Acetate + D-Glucosamine phosphate  (cytosol)
   Genes: bin7.fa_assembly.RAST.CDS.985 and bin7.fa_assembly.RAST.CDS.985_mRNA

2. D-glucosamine-6-phosphate aminohydrolase (ketol isomerizing) (rxn00552_c0), EC 3.5.99.6
   H2O + D-Glucosamine phosphate -> NH3 + D-fructose-6-phosphate  (cytosol)
   Genes: bin7.fa_assembly.RAST.CDS.245_mRNA and bin7.fa_assembly.RAST.CDS.326 and bin7.fa_assembly.RAST.CDS.245 and bin7.fa_assembly.RAST.CDS.326_mRNA

3. D-Glucosamine 1-phosphate 1,6-phosphomutase (rxn01485_c0), EC 5.4.2.10
   D-Glucosamine1-phosphate <-> D-Glucosamine phosphate  (cytosol)
   Genes: bin7.fa_assembly.RAST.CDS.824_mRNA and bin7.fa_assembly.RAST.CDS.824

4. N-Acetyl-D-glucosamine 6-phosphate 2-epimerase (rxn01506_c0), EC 5.1.3.9
   N-Acetyl-D-glucosamine 6-phosphate <-> N-Acetylmannosamine 6-phosphate  (cytosol)
   Genes: bin7.fa_assembly.RAST.CDS.588_mRNA and bin7.fa_assembly.RAST.CDS.588

5. Acetyl-CoA:D-glucosamine-1-phosphate N-acetyltransferase (rxn03638_c0), EC 2.3.1.157
   Acetyl-CoA + D-Glucosamine1-phosphate -> CoA + H+ + N-Acetyl-D-glucosamine1-phosphate  (cytosol)
   Genes: bin7.fa_assembly.RAST.CDS.176

6. UTP:N-acetyl-alpha-D-glucosamine-1-phosphate uridylyltransferase (rxn00293_c0), EC 2.7.7.23
   UTP + N-Acetyl-D-glucosamine1-phosphate -> PPi + UDP-N-acetylglucosamine  (cytosol)
   Genes: bin7.fa_assembly.RAST.CDS.176

7. Phosphoenolpyruvate:UDP-N-acetyl-D-glucosamine 1-carboxyvinyl-transferase (rxn00461_c0), EC 2.5.1.7
   UDP-N-acetylglucosamine + Phosphoenolpyruvate -> Phosphate + UDP-N-acetylglucosamine enolpyruvate  (cytosol)

8. UDP-N-acetylmuramate:NADP+ oxidoreductase (rxn02285_c0), EC 1.1.1.158, 1.3.1.98
   UDP-N-acetylglucosamine enolpyruvate + NADPH + H+ -> NADP + UDP-MurNAc  (cytosol)

Genes: bin7.fa_assembly.RAST.CDS.985, bin7.fa_assembly.RAST.CDS.985_mRNA, bin7.fa_assembly.RAST.CDS.245_mRNA, bin7.fa_assembly.RAST.CDS.326, bin7.fa_assembly.RAST.CDS.245, bin7.fa_assembly.RAST.CDS.326_mRNA, bin7.fa_assembly.RAST.CDS.588_mRNA, bin7.fa_assembly.RAST.CDS.588, bin7.fa_assembly.RAST.CDS.176, bin7.fa_assembly.RAST.CDS.824_mRNA, bin7.fa_assembly.RAST.CDS.824